One subsystem of ModelinRefCondition_udcpdp_c (bgoli/cbmpy-dev), a genome-scale metabolic model of an organism or community that the file does not name: 16 reactions.
The model file names no subsystems; reactions are grouped by the subsystem or pathway that their identifiers have in BiGG, VMH, KEGG or MetaCyc, so a group may be only a fragment of its pathway.

1. ATP synthase (four protons for one ATP) (periplasm), EC 3.6.3.14
   3 ADP [cytosol] + 3 Phosphate [cytosol] + 14 H+ [periplasm] → 3 ATP [cytosol] + 11 H+ [cytosol] + 3 H2O [cytosol]

2. NAD(P)H dehydrogenase (plastoquinone-8 & 3 protons) (tilacoide)
   4 H+ [cytosol] + Nicotinamide adenine dinucleotide phosphate - reduced [cytosol] + Plastoquinone [thylakoid lumen] → Nicotinamide adenine dinucleotide phosphate [cytosol] + 3 H+ [thylakoid lumen] + Plastoquinol [thylakoid lumen]

3. NAD transhydrogenase, EC 1.6.1.1, 1.6.1.2, 1.6.1.3
   Nicotinamide adenine dinucleotide + Nicotinamide adenine dinucleotide phosphate - reduced → Nicotinamide adenine dinucleotide - reduced + Nicotinamide adenine dinucleotide phosphate  (cytosol)

4. thioredoxin reductase (NADPH), EC 1.6.4.5, 1.8.1.9
   H+ + Nicotinamide adenine dinucleotide phosphate - reduced + Oxidized thioredoxin → Nicotinamide adenine dinucleotide phosphate + Reduced thioredoxin  (cytosol)

5. NAD(P)H dehydrogenase (plastoquinone-8 & 3 protons) (tilacoide)
   4 H+ [cytosol] + Nicotinamide adenine dinucleotide - reduced [cytosol] + Plastoquinone [thylakoid lumen] → Nicotinamide adenine dinucleotide [cytosol] + 3 H+ [thylakoid lumen] + Plastoquinol [thylakoid lumen]

6. Succinate dehyrdogenase
   Ubiquinone-8 [cytosol] + FADH2 [extracellular space] ⇌ Ubiquinol-8 [cytosol] + Flavin adenine dinucleotide oxidized [cytosol]

7. ATP synthetase(u)
   3 ADP [cytosol] + 3 Phosphate [cytosol] + 14 H+ [thylakoid lumen] → 3 ATP [cytosol] + 11 H+ [cytosol] + 3 H2O [cytosol]

8. NADH dehydrogenase 2 (plastoquinone-8) (tilacoide)
   H+ [cytosol] + Nicotinamide adenine dinucleotide - reduced [cytosol] + Plastoquinone [thylakoid lumen] → Nicotinamide adenine dinucleotide [cytosol] + Plastoquinol [thylakoid lumen]

9. NADH dehydrogenase (ubiquinone-8 )
   H+ + Nicotinamide adenine dinucleotide - reduced + Ubiquinone-8 → Nicotinamide adenine dinucleotide + Ubiquinol-8  (cytosol)

10. NAD(P)H dehydrogenase (plastoquinone-8 & 3 protons) (periplasm)
   4 H+ [cytosol] + Nicotinamide adenine dinucleotide phosphate - reduced [cytosol] + Plastoquinone [periplasm] → Nicotinamide adenine dinucleotide phosphate [cytosol] + 3 H+ [periplasm] + Plastoquinol [periplasm]

11. cytochrome b6/f complex periplasm
   2 H+ [cytosol] + Plastoquinol [periplasm] + 2 Ferricytochrome c6 [periplasm] → 4 H+ [periplasm] + Plastoquinone [periplasm] + 2 Ferrocytochrome c6 [periplasm]

12. cytochrome c oxidase, synechocystis (2 protons)
   4 H+ [cytosol] + 2 Ferrocytochrome c6 [periplasm] + 0.5 O2 [periplasm] → 2 H+ [periplasm] + 2 Ferricytochrome c6 [periplasm] + H2O [periplasm]

13. NAD(P)H dehydrogenase (plastoquinone-8 & 3 protons) (periplasm)
   4 H+ [cytosol] + Nicotinamide adenine dinucleotide - reduced [cytosol] + Plastoquinone [periplasm] → Nicotinamide adenine dinucleotide [cytosol] + 3 H+ [periplasm] + Plastoquinol [periplasm]

14. cytochrome oxidase bd (plastocianine-8_ 2 protons) (periplasm)
   Plastoquinol + 0.5 O2 → Plastoquinone + H2O  (periplasm)

15. cytochrome b6/f complex periplasm
   2 H+ [cytosol] + 2 Plastocyanin(Cu2+) [periplasm] + Plastoquinol [periplasm] → 4 H+ [periplasm] + 2 Plastocyanin(Cu+) [periplasm] + Plastoquinone [periplasm]

16. cytochrome c oxidase, synechocystis (2 protons periplasm)
   4 H+ [cytosol] + 2 Plastocyanin(Cu+) [periplasm] + 0.5 O2 [periplasm] → 2 H+ [periplasm] + 2 Plastocyanin(Cu2+) [periplasm] + H2O [periplasm]

Subsystem: Oxidative Phosphorylation